EMBL GEMs Bordetella hinzii F582: Lipopolysaccharide Biosynthesis / Recycling
Organism: Bordetella hinzii F582
37 reactions and 27 genes.
The model file names no subsystems; reactions are grouped by the subsystem or pathway that their identifiers have in BiGG, VMH, KEGG or MetaCyc, so a group may be only a fragment of its pathway.

reaction | equation | compartment | EC | gene rule | PMID
3-deoxy -D-manno-octulosonic -acid 8-phosphate synthase | D-Arabinose 5-phosphate + H2O + Phosphoenolpyruvate → 3-Deoxy-D-manno-octulosonate 8-phosphate + Phosphate | cytosol | 2.5.1.55 | WP_029578532.1 | -
3-deoxy-manno-octulosonate-8-phosphatase | H2O + 3-Deoxy-D-manno-octulosonate 8-phosphate → 3-Deoxy-D-manno-2-octulosonate + Phosphate | cytosol | 3.1.3.45 | EL326_RS14385 | -
3-deoxy-manno-octulosonate cytidylyltransferase | CTP + 3-Deoxy-D-manno-2-octulosonate → CMP-3-deoxy-D-manno-octulosonate + Diphosphate | cytosol | 2.7.7.38 | WP_029579605.1 | -
3-deoxy-D-manno-octulosonic acid transferase | CMP-3-deoxy-D-manno-octulosonate + 2,3,2'3'-Tetrakis(beta-hydroxymyristoyl)-D-glucosaminyl-1,6-beta-D-glucosamine 1,4'-bisphosphate → CMP + H+ + KDO-lipid IV(A) | cytosol | 2.4.99.12 | WP_032959731.1 | -
3-deoxy-D-manno-octulosonic acid transferase | CMP-3-deoxy-D-manno-octulosonate + KDO-lipid IV(A) → CMP + H+ + KDO(2)-lipid IV(A) | cytosol | 2.4.99.13 | WP_032959731.1 | -
Endotoxin Synthesis (lauroyl transferase) | Dodecanoyl-ACP (n-C12:0ACP) + KDO(2)-lipid IV(A) → Acyl carrier protein + KDO(2)-lipid IV(A) with laurate | cytosol | 2.3.1.241 | EL326_RS17250 | -
UDP-N-acetylglucosamine acyltransferase | (R)-3-Hydroxytetradecanoyl-[acyl-carrier protein] + UDP-N-acetyl-D-glucosamine ⇌ Acyl carrier protein + UDP-3-O-(3-hydroxytetradecanoyl)-N-acetylglucosamine | cytosol | 2.3.1.129 | lpxA or (acpP and lpxA) | -
UDP-3-O-acetylglucosamine deacetylase | H2O + UDP-3-O-(3-hydroxytetradecanoyl)-N-acetylglucosamine → Acetate + UDP-3-O-(3-hydroxytetradecanoyl)-D-glucosamine | cytosol | 3.5.1.108 | lpxC | -
UDP-3-O-(3-hydroxymyristoyl)glucosamine acyltransferase | (R)-3-Hydroxytetradecanoyl-[acyl-carrier protein] + UDP-3-O-(3-hydroxytetradecanoyl)-D-glucosamine → Acyl carrier protein + H+ + UDP-2,3-bis(3-hydroxytetradecanoyl)glucosamine | cytosol | 2.3.1.191 | lpxD or WP_080666575.1 | -
Lipid A disaccaride synthase | 2,3-Bis(3-hydroxytetradecanoyl)-beta-D-glucosaminyl 1-phosphate + UDP-2,3-bis(3-hydroxytetradecanoyl)glucosamine → H+ + Lipid A Disaccharide + UDP | cytosol | 2.4.1.182 | lpxB | -
Tetraacyldisaccharide 4'kinase | ATP + Lipid A Disaccharide → ADP + H+ + 2,3,2'3'-Tetrakis(beta-hydroxymyristoyl)-D-glucosaminyl-1,6-beta-D-glucosamine 1,4'-bisphosphate | cytosol | 2.7.1.130 | lpxK | -
UDP-sugar hydrolase | H2O + UDP-2,3-bis(3-hydroxytetradecanoyl)glucosamine → 2 H+ + 2,3-Bis(3-hydroxytetradecanoyl)-beta-D-glucosaminyl 1-phosphate + UMP | cytosol | 3.6.1.54 | WP_029579218.1 | -
Endotoxin Synthesis (myristoyl transferase) | KDO(2)-lipid IV(A) with laurate + Myristoyl-ACP (n-C14:0ACP) → Acyl carrier protein + KDO(2)-lipid (A) | cytosol | 2.3.1.243 | - | -
Heptosyltransferase I (LPS core synthesis) | ADP-L-glycero-D-manno-heptose + KDO(2)-lipid (A) → ADP + H+ + Heptosyl-kdo2-lipidA | cytosol | 2.4 | waaC | -
Heptosyltransferase II (LPS core synthesis) | ADP-L-glycero-D-manno-heptose + Heptosyl-kdo2-lipidA → ADP + H+ + Heptosyl-heptosyl-kdo2-lipidA | cytosol | 2 | WP_032955070.1 | -
Glucosyltransferase (LPS core synthesis) (glucosyl-(1->4Hep1)-heptosyl-(1->3)-heptosyl-(1->5)-kdo2-lipidA) | Heptosyl-heptosyl-kdo2-lipidA + UDPglucose → H+ + UDP + Glucosyl-heptosyl-heptosyl-kdo2-lipidA | cytosol | - | EL326_RS07915 | -
Heptosyltransferase (LPS core synthesis) (heptosyl-(1->3Hep2)-glucosyl-(1->4Hep1)-heptosyl-(1->3)-heptosyl-(1->5)-kdo2-lipidA) | ADP-L-glycero-D-manno-heptose + Glucosyl-heptosyl-heptosyl-kdo2-lipidA → ADP + H+ + Heptosyl-glucosyl-heptosyl-heptosyl-kdo2-lipidA | cytosol | - | - | -
Geobacter metallireucens modelified lipid A transport via ABC system (periplasm) | ATP [cytosol] + H2O [cytosol] + Heptosyl-glucosyl-heptosyl-heptosyl-kdo2-lipidA [cytosol] → ADP [cytosol] + H+ [cytosol] + Phosphate [cytosol] + Heptosyl-glucosyl-heptosyl-heptosyl-kdo2-lipidA [periplasm] | several | - | EL326_RS08470 | -
4-amino-4-deoxy-L-arabinotransferase (LPS lipid A modification, periplasmic face of membrane)) | Undecaprenyl phosphate-4-amino-4-deoxy-L-arabinose + Heptosyl-glucosyl-heptosyl-heptosyl-kdo2-lipidA → Undecaprenyl phosphate + 4-Amino-4-deoxy-L-arabinose modified core oligosaccharide lipid A (G. metallireducens, variant 1) | periplasm | - | EL326_RS13035 | -
G. metallireducens core lipid A transport via ABC system (periplasm to extracellular) | ATP [cytosol] + H2O [cytosol] + 4-Amino-4-deoxy-L-arabinose modified core oligosaccharide lipid A (G. metallireducens, variant 1) [periplasm] → ADP [cytosol] + H+ [cytosol] + Phosphate [cytosol] + 4-Amino-4-deoxy-L-arabinose modified core oligosaccharide lipid A (G. metallireducens, variant 1) [extracellular space] | several | - | - | -
Undecaprenyl phosphate transport (cytoplasm to periplasm) | Undecaprenyl phosphate [periplasm] → Undecaprenyl phosphate [cytosol] | several | - | - | -
Lipid A transport via ABC system (periplasm) | ATP [cytosol] + H2O [cytosol] + KDO(2)-lipid (A) [cytosol] → ADP [cytosol] + H+ [cytosol] + Phosphate [cytosol] + KDO(2)-lipid (A) [periplasm] | several | - | EL326_RS08470 or WP_032955069.1 | -
Lipid A transport via vector (periplasm to extracellular) | KDO(2)-lipid (A) [periplasm] → KDO(2)-lipid (A) [extracellular space] | several | - | - | -
Lipid A:hexadecanoate transferase (n-C16:0) (extracellular membrane) | H+ + Hexadecanoate (n-C16:0) + KDO(2)-lipid (A) → H2O + Hepta-acylated KDO(2)-lipid (A) | extracellular space | - | pagP | -
Endotoxin Synthesis (palmitoleoyl ACP) | Cis-hexadec-9-enoyl-[acyl-carrier protein] (n-C16:1) + KDO(2)-lipid IV(A) → Acyl carrier protein + KDO(2)-lipid IV(A) with palmitoleoyl | cytosol | - | EL326_RS17250 | -
Endotoxin Synthesis (myristoyl transferase) | KDO(2)-lipid IV(A) with palmitoleoyl + Myristoyl-ACP (n-C14:0ACP) → Acyl carrier protein + Cold adapted KDO(2)-lipid (A) | cytosol | - | - | -
Lipid (cold) A transport via ABC system (periplasm) | ATP [cytosol] + H2O [cytosol] + Cold adapted KDO(2)-lipid (A) [cytosol] → ADP [cytosol] + H+ [cytosol] + Phosphate [cytosol] + Cold adapted KDO(2)-lipid (A) [periplasm] | several | - | WP_032955069.1 | -
Cold lipid A transport via vector (periplasm to extracellular) | Cold adapted KDO(2)-lipid (A) [periplasm] → Cold adapted KDO(2)-lipid (A) [extracellular space] | several | - | - | -
Core oligosaccharide lipid A:hexadecanoate transferase (n-C16:0) (extracellular membrane) | Core oligosaccharide lipid A + H+ + Hexadecanoate (n-C16:0) → H2O + Hepta-acylated core oligosaccharide lipid A (E. coli) | extracellular space | - | pagP | -
Sedoheptulose 7-phosphate isomerase | Sedoheptulose 7-phosphate → D-Glycero-D-manno-heptose 7-phosphate | cytosol | 5.3.1.28 | EL326_RS21755 or EL326_RS14455 | -
D-glycero-D-manno-heptose 7-phosphate kinase | ATP + D-Glycero-D-manno-heptose 7-phosphate → ADP + D-Glycero-D-manno-heptose 1,7-bisphosphate + H+ | cytosol | - | rfaE2 or WP_029580656.1 or rfaE1 | -
D-glycero-D-manno-heptose 1,7-bisphosphate phosphatase | D-Glycero-D-manno-heptose 1,7-bisphosphate + H2O → D-Glycero-D-manno-heptose 1-phosphate + Phosphate | cytosol | - | - | -
D-glycero-D-manno-hepose 1-phosphate adenyltransferase | ATP + D-Glycero-D-manno-heptose 1-phosphate + H+ → ADP-D-glycero-D-manno-heptose + Diphosphate | cytosol | 2.7.7.70 | rfaE2 or WP_029580656.1 or rfaE1 | -
ADP-D-glycero-D-manno-heptose epimerase | ADP-D-glycero-D-manno-heptose → ADP-L-glycero-D-manno-heptose | cytosol | 5.1.3.20 | WP_029577307.1 | -
UDP-glucuronate C-4'' decarboxylase | NAD+ + UDP-D-glucuronate → CO2 + NADH + UDP-4-keto-pyranose | cytosol | 1.1.1.305 | - | -
UDP-4''-ketopentose:UDP-4-amino-4-deoxy-L-arabinose aminotransferase | L-Glutamate + UDP-4-keto-pyranose ⇌ 2-Oxoglutarate + Uridine 5''-diphospho-{beta}-4-deoxy-4-amino-L-arabinose | cytosol | 2.6.1.87 | WP_029579925.1 | -
Transport (cytoplasm to periplasm) | Undecaprenyl phosphate-4-amino-4-deoxy-L-arabinose [cytosol] → Undecaprenyl phosphate-4-amino-4-deoxy-L-arabinose [periplasm] | several | - | - | -

Genes: WP_029577307.1, EL326_RS17250, EL326_RS07915, EL326_RS08470, rfaE2, WP_029580656.1, rfaE1, waaC, WP_032955070.1, WP_029579605.1, EL326_RS14385, WP_029578532.1, EL326_RS13035, WP_032955069.1, pagP, lpxB, WP_032959731.1, EL326_RS21755, EL326_RS14455, lpxK, lpxD, WP_080666575.1, lpxA, acpP, WP_029579925.1, lpxC, WP_029579218.1